blankName (bioengtaltech/eciYali5-GEM): Glycine, serine and threonine metabolism
Organism: Yarrowia lipolytica CLIB122
39 reactions and 23 genes.

1. Aminoacetone:oxygen oxidoreductase(deaminating)(flavin-containing) (200)
   oxygen + aminoacetone + H2O + 0.780944 prot_standard => hydrogen peroxide + methylglyoxal + ammonium  (cytoplasm)

2. aspartate kinase (215)
   ATP + L-aspartate + 0.0670277 prot_Q6C9F1 => ADP + 4-phospho-L-aspartate  (cytoplasm)
   Genes: YALI0D11704g

3. aspartate-semialdehyde dehydrogenase (219)
   H+_p+1 + 4-phospho-L-aspartate + NADPH + 1.50397 prot_Q6C968 => L-aspartate 4-semialdehyde + phosphate + NADP(+)  (cytoplasm)
   Genes: YALI0D13596g

4. homoserine dehydrogenase (NADP) (547)
   H+_p+1 + L-aspartate 4-semialdehyde + NADPH + 0.297564 prot_Q6CAP2 => NADP(+) + L-homoserine  (cytoplasm)
   Genes: YALI0D01089g

5. L-allo-threonine dehydrogenase (676)
   NADP(+) + L-allothreonine + 6.95416 prot_Q6CCQ8 => H+_p+1 + NADPH + L-2-amino-3-oxobutanoate  (cytoplasm)
   Genes: YALI0C07414g

6. L-allo-threonine dehydrogenase (reversible) (676_REV)
   H+_p+1 + NADPH + L-2-amino-3-oxobutanoate + 3.42967 prot_Q6CCQ8 => NADP(+) + L-allothreonine  (cytoplasm)
   Genes: YALI0C07414g

7. L-serine dehydrogenase (690)
   NADP(+) + L-serine + 0.740808 prot_Q6CCQ8 => H+_p+1 + NADPH + L-alpha-formylglycine  (cytoplasm)
   Genes: YALI0C07414g

8. L-allo-threonine aldolase (675)
   L-allothreonine + 10.5037 prot_Q6CG81 => acetaldehyde + L-glycine  (cytoplasm)
   Genes: YALI0A21417g

9. glycine hydroxymethyltransferase (reversible) (502_REV_EXP_1)
   5,10-methylenetetrahydrofolate + L-glycine + H2O + 27.1984 prot_Q6C859 => L-serine + THF  (cytoplasm)
   Genes: YALI0D22484g

10. cystathionine beta-synthase (309)
   L-homocysteine + L-serine + 0.750388 prot_Q6C6J2 => H2O + L-cystathionine  (cytoplasm)
   Genes: YALI0E09108g

11. cystathionine g-lyase (310_EXP_1)
   H2O + L-cystathionine + 0.5304 prot_Q6CAR4 => ammonium + 2-oxobutanoate + L-cysteine  (cytoplasm)
   Genes: YALI0D00605g

12. cystathionine g-lyase (310_EXP_2)
   H2O + L-cystathionine + 0.657529 prot_Q6C2Q9 => ammonium + 2-oxobutanoate + L-cysteine  (cytoplasm)
   Genes: YALI0F05874g

13. glycine hydroxymethyltransferase (502_EXP_1)
   L-serine + THF + 0.0230039 prot_Q6C859 => 5,10-methylenetetrahydrofolate + L-glycine + H2O  (cytoplasm)
   Genes: YALI0D22484g

14. glycine hydroxymethyltransferase (reversible) (502_REV_EXP_2)
   5,10-methylenetetrahydrofolate + L-glycine + H2O + 5.85012 prot_Q6C5P5 => L-serine + THF  (cytoplasm)
   Genes: YALI0E16346g

15. glycine hydroxymethyltransferase (502_EXP_2)
   L-serine + THF + 0.0224379 prot_Q6C5P5 => 5,10-methylenetetrahydrofolate + L-glycine + H2O  (cytoplasm)
   Genes: YALI0E16346g

16. L-Serine:glyoxylate aminotransferase (reversible) (R00588_REV)
   hydroxypyruvate + L-glycine + 0.477128 prot_Q6C5N1 => glyoxylate + L-serine  (cytoplasm)
   Genes: YALI0E16643g

17. L-Serine:glyoxylate aminotransferase (R00588)
   glyoxylate + L-serine + 0.100504 prot_Q6C5N1 => hydroxypyruvate + L-glycine  (cytoplasm)
   Genes: YALI0E16643g

18. L-Serine:pyruvate aminotransferase (reversible) (R00585_REV)
   L-alanine + hydroxypyruvate + 0.0866942 prot_Q6C5N1 => pyruvate + L-serine  (cytoplasm)
   Genes: YALI0E16643g

19. L-Serine:pyruvate aminotransferase (R00585)
   pyruvate + L-serine + 0.864001 prot_Q6C5N1 => L-alanine + hydroxypyruvate  (cytoplasm)
   Genes: YALI0E16643g

20. L-serine deaminase (689)
   L-serine + 0.0165114 prot_Q6C6D8 => pyruvate + ammonium  (cytoplasm)
   Genes: YALI0E10307g

21. serine racemase (R00589)
   L-serine + 2.23098 prot_Q6CE17 => D-serine  (cytoplasm)
   Genes: YALI0B19360g

22. serine racemase (reversible) (R00589_REV)
   D-serine + 2.23098 prot_Q6CE17 => L-serine  (cytoplasm)
   Genes: YALI0B19360g

23. glycine C-acetyltransferase (500)
   L-2-amino-3-oxobutanoate + CoA + 0.780944 prot_standard => L-glycine + acetyl-CoA  (cytoplasm)

24. homoserine kinase (548)
   ATP + L-homoserine + 0.260022 prot_Q6C1T8 => H+_p+1 + ADP + O-phospho-L-homoserine  (cytoplasm)
   Genes: YALI0F13453g

25. threonine synthase (1041)
   H2O + O-phospho-L-homoserine + 0.00379405 prot_Q6C0N3 => phosphate + L-threonine  (cytoplasm)
   Genes: YALI0F23221g

26. threonine aldolase (1040)
   L-threonine + 0.250917 prot_Q6CG81 => acetaldehyde + L-glycine  (cytoplasm)
   Genes: YALI0A21417g

27. L-threonine deaminase (692)
   L-threonine + 0.919921 prot_Q6C6D8 => ammonium + 2-oxobutanoate  (cytoplasm)
   Genes: YALI0E10307g

28. glycine hydroxymethyltransferase (503_EXP_1)
   THF [mitochondrion] + L-serine [mitochondrion] + 0.0230039 prot_Q6C859 [cytoplasm] => 5,10-methylenetetrahydrofolate [mitochondrion] + L-glycine [mitochondrion] + H2O [mitochondrion]
   Genes: YALI0D22484g

29. glycine-cleavage complex (lipoamide) (504)
   L-glycine [mitochondrion] + H+_p+1 [mitochondrion] + lipoamide [mitochondrion] + 0.0188281 prot_Q6C340 [cytoplasm] + 0.00814758 prot_Q6C7J7 [cytoplasm] + 0.0227204 prot_Q6C8C6 [cytoplasm] + 0.0464852 prot_Q6CHE0 [cytoplasm] => CO2 [mitochondrion] + S(8)-aminomethyldihydrolipoamide [mitochondrion]
   Genes: YALI0E00242g and YALI0F02849g and YALI0D20768g and YALI0A09856g

30. glycine-cleavage system (lipoamide) (509)
   THF [mitochondrion] + S(8)-aminomethyldihydrolipoamide [mitochondrion] + 0.702061 prot_Q6C340 [cytoplasm] + 0.303806 prot_Q6C7J7 [cytoplasm] + 0.847197 prot_Q6C8C6 [cytoplasm] + 1.73334 prot_Q6CHE0 [cytoplasm] => 5,10-methylenetetrahydrofolate [mitochondrion] + ammonium [mitochondrion] + dihydrolipoamide [mitochondrion]
   Genes: YALI0E00242g and YALI0F02849g and YALI0D20768g and YALI0A09856g

31. glycine-cleavage complex (lipoamide) (505)
   NAD [mitochondrion] + dihydrolipoamide [mitochondrion] + 0.0656959 prot_Q6C340 [cytoplasm] + 0.0284289 prot_Q6C7J7 [cytoplasm] + 0.0792772 prot_Q6C8C6 [cytoplasm] + 0.162198 prot_Q6CHE0 [cytoplasm] => H+_p+1 [mitochondrion] + NADH [mitochondrion] + lipoamide [mitochondrion]
   Genes: YALI0E00242g and YALI0F02849g and YALI0D20768g and YALI0A09856g

32. glycine-cleavage complex (lipoylprotein) (506)
   L-glycine [mitochondrion] + H+_p+1 [mitochondrion] + lipoylprotein_C12H18N2O4S2R2(C2H2NOR)n [mitochondrion] + 12.0051 prot_Q6CHE0 [cytoplasm] => CO2 [mitochondrion] + S(8)-aminomethyldihydrolipoylprotein [mitochondrion]
   Genes: YALI0A09856g

33. glycine-cleavage complex (lipoylprotein) (507)
   THF [mitochondrion] + H+_p+1 [mitochondrion] + S(8)-aminomethyldihydrolipoylprotein [mitochondrion] + 20.9956 prot_Q6C340 [cytoplasm] => 5,10-methylenetetrahydrofolate [mitochondrion] + ammonium [mitochondrion] + dihydrolipoylprotein [mitochondrion]
   Genes: YALI0F02849g

34. glycine-cleavage complex (lipoylprotein) (508)
   NAD [mitochondrion] + dihydrolipoylprotein [mitochondrion] + 0.0164022 prot_Q6C8C6 [cytoplasm] => H+_p+1 [mitochondrion] + NADH [mitochondrion] + lipoylprotein_C12H18N2O4S2R2(C2H2NOR)n [mitochondrion]
   Genes: YALI0D20768g

35. glycine hydroxymethyltransferase (503_EXP_2)
   THF [mitochondrion] + L-serine [mitochondrion] + 0.0224379 prot_Q6C5P5 [cytoplasm] => 5,10-methylenetetrahydrofolate [mitochondrion] + L-glycine [mitochondrion] + H2O [mitochondrion]
   Genes: YALI0E16346g

36. L-threonine deaminase (693)
   L-threonine [mitochondrion] + 1.85515 prot_Q6CAI4 [cytoplasm] => 2-oxobutanoate [mitochondrion] + ammonium [mitochondrion]
   Genes: YALI0D02497g

37. phosphoglycerate dehydrogenase (891)
   NAD + 3-phosphoglycerate + 1.23369 prot_Q6C284 => H+_p+1 + NADH + 3-phospho-hydroxypyruvate  (cytoplasm)
   Genes: YALI0F09966g

38. phosphoserine transaminase (918)
   L-glutamate + 3-phospho-hydroxypyruvate + 0.967983 prot_Q6C2N1 => 2-oxoglutarate + 3-phospho-serine  (cytoplasm)
   Genes: YALI0F06468g

39. phosphoserine phosphatase (L-serine) (917)
   H2O + 3-phospho-serine + 0.0823074 prot_Q6CDX6 => phosphate + L-serine  (cytoplasm)
   Genes: YALI0B20438g